Path2Models BMID000000142755: Porphyrin and chlorophyll metabolism
Organism: Mannheimia haemolytica USDA-ARS-USMARC-183
14 reactions and 13 genes.
The model assigns no subsystems; reactions are grouped by the KEGG pathway of their KEGG reaction, so a group may be only a fragment of its pathway. Arrows are two-way because the pipeline did not curate directions.

- 2 H(+) + heme b <-> Fe(2+) + Protoporphyrin in the intracellular. protoheme ferro-lyase (protoporphyrin-forming) (EC 4.99.1.1), encoded by D650_23910.
- Protoporphyrin + 3 Menaquinol <-> protoporphyrinogen(2-) + 3 Menaquinone in the intracellular. protoporphyrinogen IX:menaquinone oxidoreductase (EC 1.3.5.3), encoded by D650_1350.
- 2 CO(2) + 2 5'-deoxyadenosine + protoporphyrinogen(2-) + 2 L-methionine zwitterion <-> 2 S-adenosyl-L-methionine + coproporphyrinogen III(4-) in the intracellular. coproporphyrinogen-III:S-adenosyl-L-methionine oxidoreductase(decarboxylating) (EC 1.3.99.22), encoded by D650_18970 or D650_26390 or D650_9910.
- H(+) + 2 S-adenosyl-L-homocysteine + dihydrosirohydrochlorin <-> 2 S-adenosyl-L-methionine + uroporphyrinogen III(8-) in the intracellular. S-adenosyl-L-methionine:uroporphyrin-III C-methyltransferase (EC 2.1.1.107), encoded by D650_8550.
- 4 H(+) + uroporphyrinogen III(8-) <-> 4 CO(2) + coproporphyrinogen III(4-) in the intracellular. Uroporphyrinogen-III carboxy-lyase (EC 4.1.1.37), encoded by D650_5250.
- 4 H(+) + uroporphyrinogen I <-> 4 CO(2) + coproporphyrinogen I in the intracellular. Uroporphyrinogen I carboxy-lyase (EC 4.1.1.37), encoded by D650_5250.
- 2 H(+) + dioxygen + coproporphyrinogen III(4-) <-> 2 CO(2) + 2 H2O + protoporphyrinogen(2-) in the intracellular. Coproporphyrinogen:oxygen oxidoreductase(decarboxylating) (EC 1.3.3.3), encoded by D650_18970 or D650_26390 or D650_9910.
- 3 hydrogen peroxide + Protoporphyrin <-> protoporphyrinogen(2-) + 3 dioxygen in the intracellular. protoporphyrinogen-IX:oxygen oxidoreductase (EC 1.3.3.4), encoded by D650_1350.
- H2O + uroporphyrinogen III(8-) <-> preuroporphyrinogen(8-) in the intracellular. Hydroxymethylbilane hydro-lyase(cyclizing) (EC 4.2.1.75), encoded by D650_8540.
- H2O + 4 porphobilinogen(1-) <-> 4 NH4(+) + preuroporphyrinogen(8-) in the intracellular. porphobilinogen:(4-[2-carboxyethyl]-3-[carboxymethyl]pyrrol-2-yl)methyltransferase (hydrolysing) (EC 2.5.1.61, 4.2.1.24, 4.3.1.8), encoded by D650_8530.
- H(+) + 2 H2O + porphobilinogen(1-) <-> 2 5-aminolevulinate in the intracellular. 5-aminolevulinate hydro-lyase (adding 5-aminolevulinate and cyclizing; porphobilinogen-forming) (EC 4.2.1.24), encoded by D650_3880.
- 5-aminolevulinate <-> (S)-4-amino-5-oxopentanoic acid zwitterion in the intracellular. (S)-4-Amino-5-oxopentanoate 4,5-aminomutase (EC 5.4.3.8), encoded by D650_2470.
- H(+) + NADPH + L-glutamyl-tRNA(Glu) <-> (S)-4-amino-5-oxopentanoic acid zwitterion + NADP(+) + tRNA(Glu) in the intracellular. L-glutamate-semialdehyde: NADP+ oxidoreductase(L-glutamyl-tRNA(Glu)-forming) (EC 1.2.1.70), encoded by D650_19060.
- ATP + L-glutamate + tRNA(Glu) <-> diphosphate(3-) + AMP + L-glutamyl-tRNA(Glu) in the intracellular. L-glutamate:tRNA(Glu) ligase (AMP-forming) (EC 6.1.1.17, 6.1.1.24), encoded by D650_4950.